seed:De Novo Pyrimidine Synthesis/CarbamoylP and PRPP to UMP in Pseudomonas putida KT2440
Subsystem of Pseudomonas putida KT2440 merged with RP_model_1_4 (brsynth/rptools), a genome-scale metabolic model of Pseudomonas putida KT2440. It holds 6 reactions and 7 genes.

1. R1C260C6A, EC 2.4.2.10
   diphosphate + orotidine 5'-phosphate(3-) ⇌ orotate + 5-phospho-alpha-D-ribose 1-diphosphate  (cytoplasm)
   Genes: PYRE_PSEPK
   Rhea 10380, 10381; KEGG R01870; MetaNetX MNXR102231

2. RB4FF37A1, EC 1.3.99.11
   H2O2 + orotate ⇌ (S)-dihydroorotate + O2  (cytoplasm)
   Genes: PYRD_PSEPK
   Rhea 15441, 15442; MetaNetX MNXR97426

3. R34D3BC42, EC 3.5.2.3
   H(+) + N-carbamoyl-L-aspartate(2-) ⇌ H2O + (S)-dihydroorotate  (cytoplasm)
   Genes: PYRC_PSEPK
   Rhea 24296, 24297; KEGG R01993; MetaNetX MNXR97428

4. R717C6589, EC 4.1.1.23
   H(+) + orotidine 5'-phosphate(3-) → CO2 + UMP  (cytoplasm)
   Genes: PYRF_PSEPK
   Rhea 11596, 11597; KEGG R00965; MetaNetX MNXR102190

5. R7386BAB0, EC 6.3.5.5
   H2O + 2 ATP + L-glutamine + hydrogencarbonate → 2 H(+) + carbamoyl phosphate + 2 ADP + L-glutamate + phosphate  (cytoplasm)
   Genes: CARA_PSEPK and CARB_PSEPK
   Rhea 18633, 18634; KEGG R00575; MetaNetX MNXR96485

6. R8B72B85E, EC 2.1.3.2
   carbamoyl phosphate + L-aspartate → H(+) + N-carbamoyl-L-aspartate(2-) + phosphate  (cytoplasm)
   Genes: PYRB_PSEPK
   Rhea 20013, 20014; KEGG R01397; MetaNetX MNXR96080

Genes: PYRE_PSEPK, PYRC_PSEPK, PYRF_PSEPK, CARA_PSEPK, CARB_PSEPK, PYRB_PSEPK, PYRD_PSEPK